Path2Models BMID000000142325: Vitamin B6 metabolism
Organism: Listeria monocytogenes serotype 4a (strain M7)
9 reactions and 5 genes.
The model assigns no subsystems; reactions are grouped by the KEGG pathway of their KEGG reaction, so a group may be only a fragment of its pathway. Arrows are two-way because the pipeline did not curate directions.

1. ATP:pyridoxal 5'-phosphotransferase, EC 2.7.1.35
   H(+) + pyridoxamine 5'-phosphate(1-) + ADP <-> ATP + pyridoxaminium(1+)  (intracellular)
   Genes: LMM7_0693

2. pyridoxamine-5'-phosphate phosphohydrolase, EC 3.1.3.74
   H2O + pyridoxamine 5'-phosphate(1-) <-> pyridoxaminium(1+) + phosphate  (intracellular)
   Genes: LMM7_0693

3. ATP:pyridoxine 5'-phosphotransferase, EC 2.7.1.-, 2.7.1.35
   H(+) + pyridoxine 5'-phosphate(2-) + ADP <-> ATP + pyridoxine  (intracellular)
   Genes: LMM7_0693

4. pyridoxine-5'-phosphate phosphohydrolase, EC 3.1.3.74
   H2O + pyridoxine 5'-phosphate(2-) <-> pyridoxine + phosphate  (intracellular)
   Genes: LMM7_0693

5. O-Phospho-4-hydroxy-L-threonine phospho-lyase (adding water), EC 4.2.3.1
   H2O + 4-(phosphonooxy)-L-threonine <-> 4-hydroxy-L-threonine + phosphate  (intracellular)
   Genes: LMM7_2589

6. O-Phospho-4-hydroxy-L-threonine:2-oxoglutarate aminotransferase, EC 2.6.1.52
   2-oxoglutarate + 4-(phosphonooxy)-L-threonine <-> (R)-3-hydroxy-2-oxo-4-(phosphonatoooxy)butanoate + L-glutamate  (intracellular)
   Genes: LMM7_2946

7. Pyridoxal 5-phosphate synthase, EC 4.3.3.6
   H(+) + pyridoxal 5'-phosphate + 3 H2O + L-glutamate + phosphate <-> D-ribulose 5-phosphate(2-) + L-glutamine zwitterion + D-glyceraldehyde 3-phosphate  (intracellular)
   Genes: LMM7_2201 or LMM7_2200

8. ATP:pyridoxal 5'-phosphotransferase, EC 2.7.1.35
   H(+) + pyridoxal 5'-phosphate + ADP <-> ATP + pyridoxal  (intracellular)
   Genes: LMM7_0693

9. pyridoxal-5'-phosphate phosphohydrolase, EC 3.1.3.74
   pyridoxal + phosphate <-> pyridoxal 5'-phosphate + H2O  (intracellular)
   Genes: LMM7_0693

Genes: LMM7_2201, LMM7_2200, LMM7_0693, LMM7_2589, LMM7_2946